Pathway: Biosynthesis of secondary metabolites - Sinorhizobium meliloti SM11 (part 3 of 3)
KEGG pathway smx01110
Organism: Sinorhizobium meliloti SM11 (Prokaryotes > Bacteria > Alphaproteobacteria > Sinorhizobium)
Derived from the reference map by orthology, which does not show that the pathway is active here.

[Further reactions]
* sn-Glycerol 3-phosphate <=> Glycerone phosphate. sn-Glycerol 3-phosphate + NADP+ <=> Glycerone phosphate + NADPH + H+ (R00844, EC 1.1.1.94). Catalysed by glycerol-3-phosphate dehydrogenase (NAD(P)+): gpsA.
* sn-Glycerol 3-phosphate <=> Glycerone phosphate. sn-Glycerol 3-phosphate + FAD <=> Glycerone phosphate + FADH2 (R00848, EC 1.1.5.3). Catalysed by glycerol-3-phosphate dehydrogenase: glpD (SM11_chr3194), glpD (SM11_pD1129).
* sn-Glycerol 3-phosphate <=> 1-Acyl-sn-glycerol 3-phosphate. Acyl phosphate + sn-Glycerol 3-phosphate <=> 1-Acyl-sn-glycerol 3-phosphate + Orthophosphate (R12241, EC 2.3.1.275). Catalysed by acyl phosphate:glycerol-3-phosphate acyltransferase: SM11_chr2272.
* D-Ribulose 5-phosphate <=> D-Xylulose 5-phosphate (R01529, EC 5.1.3.1). Catalysed by ribulose-phosphate 3-epimerase: rpe (SM11_chr1642), ppe (SM11_pD1415).
* 2-Polyprenyl-6-methoxyphenol <=> 2-Polyprenyl-6-methoxy-1,4-benzoquinone. 2-Polyprenyl-6-methoxyphenol + Oxygen <=> 2-Polyprenyl-6-methoxy-1,4-benzoquinone + H2O (R08773, EC 1.14.13.-). Catalysed by 2-octaprenyl-6-methoxyphenol hydroxylase: SM11_chr1735, ubiH.
* 2-Polyprenyl-6-methoxy-1,4-benzoquinone <=> 2-Polyprenyl-3-methyl-6-methoxy-1,4-benzoquinone. 2-Polyprenyl-6-methoxy-1,4-benzoquinone + S-Adenosyl-L-methionine <=> 2-Polyprenyl-3-methyl-6-methoxy-1,4-benzoquinone + S-Adenosyl-L-homocysteine (R08774). Catalysed by demethylmenaquinone methyltransferase / 2-methoxy-6-polyprenyl-1,4-benzoquinol methylase: ubiE.
* D-Fructose 1,6-bisphosphate <=> Glycerone phosphate + D-Glyceraldehyde 3-phosphate (R01068, EC 4.1.2.13). Catalysed by fructose-bisphosphate aldolase, class I: fbaB (SM11_chr2932); fructose-bisphosphate aldolase, class II: cbbA2 (SM11_pD0737), cbbA (SM11_pD1411).
* D-Glyceraldehyde 3-phosphate <=> Glycerone phosphate (R01015, EC 5.3.1.1). Catalysed by triosephosphate isomerase (TIM): tpiA (SM11_chr2130).
* D-Glyceraldehyde 3-phosphate <=> 3-Phospho-D-glyceroyl phosphate. D-Glyceraldehyde 3-phosphate + Orthophosphate + NAD+ <=> 3-Phospho-D-glyceroyl phosphate + NADH + H+ (R01061, EC 1.2.1.12). Catalysed by glyceraldehyde 3-phosphate dehydrogenase (phosphorylating): gap (SM11_chr2927).
* D-Glyceraldehyde 3-phosphate + D-Fructose 6-phosphate <=> D-Erythrose 4-phosphate + D-Xylulose 5-phosphate. D-Fructose 6-phosphate + D-Glyceraldehyde 3-phosphate <=> D-Erythrose 4-phosphate + D-Xylulose 5-phosphate (R01067, EC 2.2.1.1). Catalysed by transketolase: SM11_chr1707, SM11_chr1708, tktA (SM11_chr2724), tktA2 (SM11_chr2926), cbbT (SM11_pD1410).
* D-Glyceraldehyde 3-phosphate + Sedoheptulose 7-phosphate <=> D-Xylulose 5-phosphate + D-Ribose 5-phosphate. Sedoheptulose 7-phosphate + D-Glyceraldehyde 3-phosphate <=> D-Ribose 5-phosphate + D-Xylulose 5-phosphate (R01641, EC 2.2.1.1). Catalysed by transketolase: SM11_chr1707, SM11_chr1708, tktA, tktA2, cbbT.
* D-Ribose 5-phosphate <=> 5-Phospho-alpha-D-ribose 1-diphosphate. ATP + D-Ribose 5-phosphate <=> AMP + 5-Phospho-alpha-D-ribose 1-diphosphate (R01049, EC 2.7.6.1). Catalysed by ribose-phosphate pyrophosphokinase: prsA (SM11_chr0833).
* D-Ribose 5-phosphate <=> D-Ribulose 5-phosphate (R01056, EC 5.3.1.6). Catalysed by ribose 5-phosphate isomerase A: rpiA (SM11_chr1543); ribose 5-phosphate isomerase B: SM11_pD1242.
* D-Glyceraldehyde 3-phosphate + Sedoheptulose 7-phosphate <=> D-Erythrose 4-phosphate + D-Fructose 6-phosphate. Sedoheptulose 7-phosphate + D-Glyceraldehyde 3-phosphate <=> D-Erythrose 4-phosphate + D-Fructose 6-phosphate (R08575, EC 2.2.1.2). Catalysed by transaldolase: tal (SM11_chr3219).
* D-Fructose 6-phosphate <=> D-Fructose 1,6-bisphosphate. D-Fructose 1,6-bisphosphate + H2O <=> D-Fructose 6-phosphate + Orthophosphate (R00762, EC 3.1.3.11). Catalysed by fructose-1,6-bisphosphatase I: cbbF (SM11_pD1408).
* D-Fructose 6-phosphate <=> D-Fructose 1,6-bisphosphate. Diphosphate + D-Fructose 6-phosphate <=> Orthophosphate + D-Fructose 1,6-bisphosphate (R00764, EC 2.7.1.90). Catalysed by diphosphate-dependent phosphofructokinase: pfp (SM11_chr1127).
* 2-Oxoadipate <=> Glutaryl-CoA. 2-Oxoadipate + CoA + NAD+ <=> Glutaryl-CoA + CO2 + NADH + H+ (R01933, EC 1.2.1.-). Catalysed by dihydrolipoyl dehydrogenase: lpdA1, lpdA3, lpdA2; 2-oxoglutarate dehydrogenase E2 component (dihydrolipoamide succinyltransferase): sucB.
* Glutaryl-CoA <=> Crotonoyl-CoA. Glutaryl-CoA + Electron-transferring flavoprotein <=> Crotonoyl-CoA + Reduced electron-transferring flavoprotein + CO2 (R02488, EC 1.3.8.6). Catalysed by glutaryl-CoA dehydrogenase: SM11_pD0748.
* Indole <=> L-Tryptophan. L-Serine + Indole <=> L-Tryptophan + H2O (R00674, EC 4.2.1.20). Catalysed by tryptophan synthase alpha chain: trpA; tryptophan synthase beta chain: trpB.
* L-Arginine <=> Urea + L-Ornithine. L-Arginine + H2O <=> L-Ornithine + Urea (R00551, EC 3.5.3.1). Catalysed by arginase: argI1 (SM11_chr3180), SM11_pC0703.
* L-Arginine <=> L-Citrulline. L-Arginine + H2O <=> L-Citrulline + Ammonia (R00552, EC 3.5.3.6). Catalysed by arginine deiminase: arcA2 (SM11_pC0738), arcA1 (SM11_pC1302).
* L-Arginine <=> Agmatine. L-Arginine <=> Agmatine + CO2 (R00566, EC 4.1.1.19). Catalysed by arginine decarboxylase: SM11_pC1308.
* Agmatine <=> Putrescine. Agmatine + H2O <=> Putrescine + Urea (R01157, EC 3.5.3.11). Catalysed by agmatinase: speB (SM11_chr2354).
* Propanoyl-CoA <=> (S)-Methylmalonyl-CoA. ATP + Propanoyl-CoA + HCO3- <=> ADP + Orthophosphate + (S)-Methylmalonyl-CoA (R01859, EC 6.4.1.3). Catalysed by propionyl-CoA carboxylase alpha subunit: pccA (SM11_pD0169); propionyl-CoA carboxylase beta subunit: pccB (SM11_pD0170).
* Prephenate <=> 3-(4-Hydroxyphenyl)pyruvate. Prephenate + NAD+ <=> 3-(4-Hydroxyphenyl)pyruvate + CO2 + NADH + H+ (R01728, EC 1.3.1.12). Catalysed by cyclohexadieny/prephenate dehydrogenase: tyrC.
* Isocitrate <=> Oxalosuccinate. Isocitrate + NADP+ <=> Oxalosuccinate + NADPH + H+ (R01899, EC 1.1.1.42). Catalysed by isocitrate dehydrogenase: icd (SM11_chr1606).
* Oxalosuccinate <=> 2-Oxoglutarate. Oxalosuccinate <=> 2-Oxoglutarate + CO2 (R00268, EC 1.1.1.42). Catalysed by isocitrate dehydrogenase: icd.
* (S)-Malate <=> Fumarate. (S)-Malate <=> Fumarate + H2O (R01082, EC 4.2.1.2). Catalysed by fumarate hydratase, class II: fumC (SM11_chr1540).
* D-Glucose 1-phosphate <=> alpha-D-Glucose 6-phosphate (R00959, EC 5.4.2.2). Catalysed by phosphoglucomutase: pgm (SM11_chr3014).
* alpha-D-Glucose 6-phosphate <=> beta-D-Glucose 6-phosphate (R02739, EC 5.3.1.9). Catalysed by glucose-6-phosphate isomerase: pgi (SM11_chr0123); glucose-6-phosphate isomerase, archaeal: pgiA1 (SM11_chr2708), SM11_pD0449.
* beta-D-Glucose 6-phosphate <=> D-Glucono-1,5-lactone 6-phosphate. beta-D-Glucose 6-phosphate + NADP+ <=> D-Glucono-1,5-lactone 6-phosphate + NADPH + H+ (R02736, EC 1.1.1.363, 1.1.1.49). Catalysed by glucose-6-phosphate 1-dehydrogenase: zwf (SM11_chr0343).
* D-Glucono-1,5-lactone 6-phosphate <=> 6-Phospho-D-gluconate. D-Glucono-1,5-lactone 6-phosphate + H2O <=> 6-Phospho-D-gluconate (R02035, EC 3.1.1.31). Catalysed by 6-phosphogluconolactonase: pgl (SM11_chr0342).
* 6-Phospho-D-gluconate <=> D-Ribulose 5-phosphate. 6-Phospho-D-gluconate + NADP+ <=> D-Ribulose 5-phosphate + CO2 + NADPH + H+ (R01528, EC 1.1.1.44). Catalysed by 6-phosphogluconate dehydrogenase: gnd (SM11_chr1399).
* 6-Phospho-D-gluconate <=> D-Ribulose 5-phosphate. 6-Phospho-D-gluconate + NAD+ <=> D-Ribulose 5-phosphate + CO2 + NADH + H+ (R10221, EC 1.1.1.343). Catalysed by 6-phosphogluconate dehydrogenase: gnd.
* beta-D-Glucose 6-phosphate <=> D-Glucono-1,5-lactone 6-phosphate. beta-D-Glucose 6-phosphate + NAD+ <=> D-Glucono-1,5-lactone 6-phosphate + NADH + H+ (R10907, EC 1.1.1.363). Catalysed by glucose-6-phosphate 1-dehydrogenase: zwf.
* alpha-D-Glucose 6-phosphate <=> beta-D-Fructose 6-phosphate (R02740, EC 5.3.1.9). Catalysed by glucose-6-phosphate isomerase: pgi; glucose-6-phosphate isomerase, archaeal: pgiA1, SM11_pD0449.
* alpha-D-Glucose 6-phosphate <=> D-Fructose 6-phosphate (R13199, EC 5.3.1.9). Catalysed by glucose-6-phosphate isomerase: pgi; glucose-6-phosphate isomerase, archaeal: pgiA1, SM11_pD0449.
* D-Glucose 1-phosphate <=> D-Glucose 6-phosphate (R08639, EC 5.4.2.2). Catalysed by phosphoglucomutase: pgm.
* D-Glucose 6-phosphate <=> D-Glucose. ATP + D-Glucose <=> ADP + D-Glucose 6-phosphate (R00299, EC 2.7.1.2). Catalysed by glucokinase: glk (SM11_chr3633).
* D-Glucono-1,5-lactone <=> D-Gluconic acid. D-Glucono-1,5-lactone + H2O <=> D-Gluconic acid (R01519, EC 3.1.1.17). Catalysed by gluconolactonase: SM11_pC1637, SM11_pD1173.
* D-Gluconic acid <=> 6-Phospho-D-gluconate. ATP + D-Gluconic acid <=> ADP + 6-Phospho-D-gluconate (R01737, EC 2.7.1.12). Catalysed by gluconokinase: idnK (SM11_pC1528), gntK (SM11_pD0894).
* D-Glucose <=> D-Glucono-1,5-lactone. D-Glucose + Ubiquinone <=> D-Glucono-1,5-lactone + Ubiquinol (R06620, EC 1.1.5.2). Catalysed by quinoprotein glucose dehydrogenase: gcd1 (SM11_chr0640).
* D-Glucose 6-phosphate <=> D-Fructose 6-phosphate (R00771, EC 5.3.1.9). Catalysed by glucose-6-phosphate isomerase: pgi; glucose-6-phosphate isomerase, archaeal: pgiA1, SM11_pD0449.
* D-Glucose 6-phosphate <=> 1D-myo-Inositol 3-phosphate (R07324, EC 5.5.1.4). Catalysed by myo-inositol-1-phosphate synthase: SM11_pD1362.
* 1D-myo-Inositol 3-phosphate <=> myo-Inositol. 1D-myo-Inositol 3-phosphate + H2O <=> myo-Inositol + Orthophosphate (R01187, EC 3.1.3.25). Catalysed by myo-inositol-1(or 4)-monophosphatase: SM11_chr0463, suhB (SM11_chr2943), SM11_pD1251.
* myo-Inositol <=> 2,4,6/3,5-Pentahydroxycyclohexanone. myo-Inositol + NAD+ <=> 2,4,6/3,5-Pentahydroxycyclohexanone + NADH + H+ (R01183, EC 1.1.1.18). Catalysed by myo-inositol 2-dehydrogenase / D-chiro-inositol 1-dehydrogenase: idhA (SM11_pD0405).
* Starch <=> D-Glucose 1-phosphate. Starch + Orthophosphate <=> Amylose + D-Glucose 1-phosphate (R02111, EC 2.4.1.1). Catalysed by glycogen phosphorylase: glgP (SM11_chr3010).
* Starch <=> Maltose + Dextrin. Starch <=> Dextrin + Maltose (R02112, EC 3.2.1.1). Catalysed by maltose alpha-D-glucosyltransferase / alpha-amylase: SM11_pD1495.
* Maltodextrin <=> Maltose. Maltodextrin + H2O <=> Maltose (R11262, EC 3.2.1.1). Catalysed by maltose alpha-D-glucosyltransferase / alpha-amylase: SM11_pD1495.
* L-Homoserine <=> O-Succinyl-L-homoserine. Succinyl-CoA + L-Homoserine <=> CoA + O-Succinyl-L-homoserine (R01777, EC 2.3.1.46). Catalysed by homoserine O-succinyltransferase/O-acetyltransferase: metA (SM11_chr3305).
* O-Succinyl-L-homoserine <=> Succinate + L-Cystathionine. O-Succinyl-L-homoserine + L-Cysteine <=> L-Cystathionine + Succinate (R03260, EC 2.5.1.48). Catalysed by cystathionine gamma-synthase: metB (SM11_chr3547).
* Succinate <=> Succinyl-CoA. ATP + Succinate + CoA <=> ADP + Orthophosphate + Succinyl-CoA (R00405, EC 6.2.1.5). Catalysed by succinyl-CoA synthetase alpha subunit: sucD (SM11_chr3233); succinyl-CoA synthetase beta subunit: sucC (SM11_chr3234).
* Succinate <=> Fumarate. Quinone + Succinate <=> Hydroquinone + Fumarate (R02164, EC 1.3.5.1). Catalysed by succinate dehydrogenase flavoprotein subunit: sdhA (SM11_chr3249); succinate dehydrogenase iron-sulfur subunit: sdhB (SM11_chr3248); succinate dehydrogenase cytochrome b subunit: sdhC (SM11_chr3251); succinate dehydrogenase membrane anchor subunit: sdhD (SM11_chr3250).
* L-Threonine <=> Glycine. L-Threonine <=> Glycine + Acetaldehyde (R00751, EC 4.1.2.48). Catalysed by threonine aldolase: gly1 (SM11_chr2978).
* L-Threonine <=> 2-Oxobutanoate. L-Threonine <=> 2-Oxobutanoate + Ammonia (R00996, EC 4.3.1.19). Catalysed by threonine dehydratase: ilvA, eutB.
* Penicillin <=> Penicilloic acid. Penicillin + H2O <=> Penicilloic acid (R06363, EC 3.5.2.6). Catalysed by beta-lactamase class A: bla (SM11_chr0639), SM11_chr2692, SM11_pC0531, SM11_pC0532, SM11_pC0533.
* Fe-coproporphyrin III <=> Coproporphyrin III. Fe-coproporphyrin III + 2 H+ <=> Coproporphyrin III + Fe2+ (R11329, EC 4.99.1.9). Catalysed by protoporphyrin/coproporphyrin ferrochelatase: hemH.
* Aminofructose 6-phosphate <=> Iminoerythrose 4-phosphate. Aminofructose 6-phosphate + D-Ribose 5-phosphate <=> Iminoerythrose 4-phosphate + Sedoheptulose 7-phosphate (R06590, EC 2.2.1.1). Catalysed by transketolase: SM11_chr1707, SM11_chr1708, tktA, tktA2, cbbT.
* AMP <=> ADP. ATP + AMP <=> 2 ADP (R00127, EC 2.7.4.3). Catalysed by adenylate kinase: adk (SM11_chr2195).
* IMP <=> 1-(5'-Phosphoribosyl)-5-formamido-4-imidazolecarboxamide. IMP + H2O <=> 1-(5'-Phosphoribosyl)-5-formamido-4-imidazolecarboxamide (R01127, EC 3.5.4.10). Catalysed by phosphoribosylaminoimidazolecarboxamide formyltransferase / IMP cyclohydrolase: purH (SM11_chr3446).
* IMP <=> Xanthosine 5'-phosphate. IMP + NAD+ + H2O <=> Xanthosine 5'-phosphate + NADH + H+ (R01130, EC 1.1.1.205). Catalysed by IMP dehydrogenase: guaB (SM11_chr0414).
* Xanthosine 5'-phosphate <=> Xanthine. Xanthosine 5'-phosphate + Diphosphate <=> Xanthine + 5-Phospho-alpha-D-ribose 1-diphosphate (R02142, EC 2.4.2.22, 2.4.2.8). Catalysed by hypoxanthine phosphoribosyltransferase: hpt (SM11_chr2815); xanthine phosphoribosyltransferase: gpt (SM11_chr1771).
* Xanthosine 5'-phosphate <=> Xanthosine. Xanthosine 5'-phosphate + H2O <=> Xanthosine + Orthophosphate (R02719, EC 3.1.3.5). Catalysed by 5'/3'-nucleotidase: surE (SM11_chr2034); 5'-nucleotidase / UDP-sugar diphosphatase: SM11_chr2967.
* Xanthosine <=> Xanthine. Xanthosine + Orthophosphate <=> Xanthine + alpha-D-Ribose 1-phosphate (R02297, EC 2.4.2.1). Catalysed by purine-nucleoside phosphorylase: deoD (SM11_chr3601).
* Sulfate <=> Adenylyl sulfate. ATP + Sulfate <=> Diphosphate + Adenylyl sulfate (R00529, EC 2.7.7.4). Catalysed by bifunctional enzyme CysN/CysC: nodQ1 (SM11_pC1083), nodQ2 (SM11_pD0861); sulfate adenylyltransferase subunit 1: cysN (SM11_chr0601); sulfate adenylyltransferase subunit 2: cysD (SM11_chr0602), nodP1 (SM11_pC1084), nodP2 (SM11_pD0862).
* L-Asparagine <=> L-Aspartate. ATP + L-Aspartate + L-Glutamine + H2O <=> AMP + Diphosphate + L-Asparagine + L-Glutamate (R00578, EC 6.3.5.4). Catalysed by asparagine synthase (glutamine-hydrolysing): asnB (SM11_pD0259), asnO (SM11_pD1149).
* N-Acetylornithine <=> L-Ornithine. N-Acetylornithine + H2O <=> Acetate + L-Ornithine (R00669, EC 3.5.1.16). Catalysed by acetylornithine deacetylase: argE (SM11_pC0622), argE2 (SM11_pC1196), argE3 (SM11_pC1217).
* Ethanol <=> Acetaldehyde. Ethanol + NADP+ <=> Acetaldehyde + NADPH + H+ (R00746, EC 1.1.1.2). Catalysed by alcohol dehydrogenase (NADP+): SM11_chr2853.
* Ethanol <=> Acetaldehyde. Ethanol + NAD+ <=> Acetaldehyde + NADH + H+ (R00754, EC 1.1.1.1). Catalysed by alcohol dehydrogenase: SM11_chr0629; S-(hydroxymethyl)glutathione dehydrogenase / alcohol dehydrogenase: adhC1 (SM11_chr2178), fdh (SM11_pD1433); alcohol dehydrogenase, propanol-preferring: adhA1 (SM11_pC1351).
* 5-Phosphoribosylamine <=> 5-Phospho-alpha-D-ribose 1-diphosphate. 5-Phosphoribosylamine + Diphosphate + L-Glutamate <=> L-Glutamine + 5-Phospho-alpha-D-ribose 1-diphosphate + H2O (R01072, EC 2.4.2.14). Catalysed by amidophosphoribosyltransferase: purF (SM11_chr2540).
* L-Leucine <=> 4-Methyl-2-oxopentanoate. L-Leucine + 2-Oxoglutarate <=> 4-Methyl-2-oxopentanoate + L-Glutamate (R01090, EC 2.6.1.42). Catalysed by branched-chain amino acid aminotransferase: ilvE2, ilvE1.
* Butanoyl-CoA <=> Crotonoyl-CoA. Butanoyl-CoA + FAD <=> FADH2 + Crotonoyl-CoA (R01175, EC 1.3.8.7). Catalysed by acyl-CoA dehydrogenase: SM11_chr1008.
* alpha-D-Glucose <=> beta-D-Glucose (R01602, EC 5.1.3.3). Catalysed by aldose 1-epimerase: galM (SM11_chr3306), SM11_pC1718.
* beta-D-Glucose <=> beta-D-Glucose 6-phosphate. ATP + beta-D-Glucose <=> ADP + beta-D-Glucose 6-phosphate (R01600, EC 2.7.1.2). Catalysed by glucokinase: glk.
* Apo-[acyl-carrier protein] <=> Acyl-carrier protein. CoA + Apo-[acyl-carrier protein] <=> Adenosine 3',5'-bisphosphate + Acyl-carrier protein (R01625, EC 2.7.8.7). Catalysed by holo-[acyl-carrier protein] synthase: acpS (SM11_chr0733).
* alpha-D-Glucose <=> alpha-D-Glucose 6-phosphate. ATP + alpha-D-Glucose <=> ADP + alpha-D-Glucose 6-phosphate (R01786, EC 2.7.1.2). Catalysed by glucokinase: glk.
* (S)-3-Hydroxybutanoyl-CoA <=> Acetoacetyl-CoA. (S)-3-Hydroxybutanoyl-CoA + NAD+ <=> Acetoacetyl-CoA + NADH + H+ (R01975, EC 1.1.1.35). Catalysed by 3-hydroxyacyl-CoA dehydrogenase / enoyl-CoA hydratase / 3-hydroxybutyryl-CoA epimerase: fadB (SM11_chr0159).
* N-Acetylornithine <=> N-Acetyl-L-glutamate 5-semialdehyde. N-Acetylornithine + 2-Oxoglutarate <=> N-Acetyl-L-glutamate 5-semialdehyde + L-Glutamate (R02283, EC 2.6.1.11). Catalysed by acetylornithine/N-succinyldiaminopimelate aminotransferase: argD (SM11_chr0143).
* Prunasin <=> Mandelonitrile. Prunasin + H2O <=> Mandelonitrile + D-Glucose (R02558, EC 3.2.1.21). Catalysed by beta-glucosidase: bgl.
* (R,R)-Butane-2,3-diol <=> (R)-Acetoin. (R,R)-Butane-2,3-diol + NAD+ <=> (R)-Acetoin + NADH + H+ (R02946, EC 1.1.1.4). Catalysed by (R,R)-butanediol dehydrogenase / meso-butanediol dehydrogenase / diacetyl reductase: SM11_pC1569.
* Prunasin <=> Amygdalin. Prunasin + D-Glucose <=> Amygdalin + H2O (R02985, EC 3.2.1.21). Catalysed by beta-glucosidase: bgl.
* (S)-3-Hydroxybutanoyl-CoA <=> Crotonoyl-CoA. (S)-3-Hydroxybutanoyl-CoA <=> Crotonoyl-CoA + H2O (R03026, EC 4.2.1.150, 4.2.1.17). Catalysed by enoyl-CoA hydratase: SM11_chr3846; short-chain-enoyl-CoA hydratase: crt (SM11_chr0977), SM11_chr3426, SM11_pC0882; 3-hydroxyacyl-CoA dehydrogenase / enoyl-CoA hydratase / 3-hydroxybutyryl-CoA epimerase: fadB.
* (S)-2-Methylbutanoyl-CoA <=> 2-Methylbut-2-enoyl-CoA. (S)-2-Methylbutanoyl-CoA + Acceptor <=> 2-Methylbut-2-enoyl-CoA + Reduced acceptor (R03172, EC 1.3.8.7). Catalysed by acyl-CoA dehydrogenase: SM11_chr1008.
* Links (S)-2-Methylbutanoyl-CoA and CoA. (S)-2-Methylbutanoyl-CoA + Enzyme N6-(dihydrolipoyl)lysine <=> CoA + [Dihydrolipoyllysine-residue (2-methylpropanoyl)transferase] S-(2-methylbutanoyl)dihydrolipoyllysine (R03174, EC 2.3.1.168). Catalysed by 2-oxoisovalerate dehydrogenase E2 component (dihydrolipoyl transacylase): bkdB (SM11_chr3106).
* (S,S)-Butane-2,3-diol <=> (S)-Acetoin. (S,S)-Butane-2,3-diol + NAD+ <=> (S)-Acetoin + NADH + H+ (R03707, EC 1.1.1.76). Catalysed by meso-butanediol dehydrogenase / (S,S)-butanediol dehydrogenase / diacetyl reductase: SM11_pC0373.
* 5-Phosphoribosylamine <=> 5'-Phosphoribosylglycinamide. ATP + 5-Phosphoribosylamine + Glycine <=> ADP + Orthophosphate + 5'-Phosphoribosylglycinamide (R04144, EC 6.3.4.13). Catalysed by phosphoribosylamine---glycine ligase: purD (SM11_chr0513).
* 5'-Phosphoribosylglycinamide <=> 5'-Phosphoribosyl-N-formylglycinamide. 10-Formyltetrahydrofolate + 5'-Phosphoribosylglycinamide <=> Tetrahydrofolate + 5'-Phosphoribosyl-N-formylglycinamide (R04325, EC 2.1.2.2). Catalysed by phosphoribosylglycinamide formyltransferase 1: purN (SM11_chr2481).
* 5'-Phosphoribosyl-N-formylglycinamide <=> 2-(Formamido)-N1-(5'-phosphoribosyl)acetamidine. ATP + 5'-Phosphoribosyl-N-formylglycinamide + L-Glutamine + H2O <=> ADP + Orthophosphate + 2-(Formamido)-N1-(5'-phosphoribosyl)acetamidine + L-Glutamate (R04463, EC 6.3.5.3). Catalysed by phosphoribosylformylglycinamidine synthase subunit PurS: purS (SM11_chr1627); phosphoribosylformylglycinamidine synthase subunit PurQ / glutaminase: purQ; phosphoribosylformylglycinamidine synthase subunit PurL: purL (SM11_chr1621).
* 2-(Formamido)-N1-(5'-phosphoribosyl)acetamidine <=> Aminoimidazole ribotide. ATP + 2-(Formamido)-N1-(5'-phosphoribosyl)acetamidine <=> ADP + Orthophosphate + Aminoimidazole ribotide (R04208, EC 6.3.3.1). Catalysed by phosphoribosylformylglycinamidine cyclo-ligase: purM (SM11_chr2480).
* Aminoimidazole ribotide <=> 5-Carboxyamino-1-(5-phospho-D-ribosyl)imidazole. ATP + Aminoimidazole ribotide + HCO3- <=> ADP + Orthophosphate + 5-Carboxyamino-1-(5-phospho-D-ribosyl)imidazole (R07404, EC 6.3.4.18). Catalysed by 5-(carboxyamino)imidazole ribonucleotide synthase: purK (SM11_chr2951).
* 5-Carboxyamino-1-(5-phospho-D-ribosyl)imidazole <=> 1-(5-Phospho-D-ribosyl)-5-amino-4-imidazolecarboxylate (R07405, EC 5.4.99.18). Catalysed by 5-(carboxyamino)imidazole ribonucleotide mutase: purE (SM11_chr2950).
* 1-(5-Phospho-D-ribosyl)-5-amino-4-imidazolecarboxylate <=> 1-(5'-Phosphoribosyl)-5-amino-4-(N-succinocarboxamide)-imidazole. ATP + 1-(5-Phospho-D-ribosyl)-5-amino-4-imidazolecarboxylate + L-Aspartate <=> ADP + Orthophosphate + 1-(5'-Phosphoribosyl)-5-amino-4-(N-succinocarboxamide)-imidazole (R04591, EC 6.3.2.6). Catalysed by phosphoribosylaminoimidazole-succinocarboxamide synthase: purC (SM11_chr1628).
* 1-(5'-Phosphoribosyl)-5-amino-4-(N-succinocarboxamide)-imidazole <=> 1-(5'-Phosphoribosyl)-5-amino-4-imidazolecarboxamide. 1-(5'-Phosphoribosyl)-5-amino-4-(N-succinocarboxamide)-imidazole <=> Fumarate + 1-(5'-Phosphoribosyl)-5-amino-4-imidazolecarboxamide (R04559, EC 4.3.2.2). Catalysed by adenylosuccinate lyase: purB (SM11_chr1640).
* 1-(5'-Phosphoribosyl)-5-amino-4-imidazolecarboxamide <=> 1-(5'-Phosphoribosyl)-5-formamido-4-imidazolecarboxamide. 10-Formyltetrahydrofolate + 1-(5'-Phosphoribosyl)-5-amino-4-imidazolecarboxamide <=> Tetrahydrofolate + 1-(5'-Phosphoribosyl)-5-formamido-4-imidazolecarboxamide (R04560, EC 2.1.2.3). Catalysed by phosphoribosylaminoimidazolecarboxamide formyltransferase / IMP cyclohydrolase: purH.
* (2S,3S)-3-Hydroxy-2-methylbutanoyl-CoA <=> 2-Methylacetoacetyl-CoA. (2S,3S)-3-Hydroxy-2-methylbutanoyl-CoA + NAD+ <=> 2-Methylacetoacetyl-CoA + NADH + H+ (R04203, EC 1.1.1.35). Catalysed by 3-hydroxyacyl-CoA dehydrogenase / enoyl-CoA hydratase / 3-hydroxybutyryl-CoA epimerase: fadB.
* (2S,3S)-3-Hydroxy-2-methylbutanoyl-CoA <=> 2-Methylbut-2-enoyl-CoA. (2S,3S)-3-Hydroxy-2-methylbutanoyl-CoA <=> 2-Methylbut-2-enoyl-CoA + H2O (R04204, EC 4.2.1.17). Catalysed by enoyl-CoA hydratase: SM11_chr3846; 3-hydroxyacyl-CoA dehydrogenase / enoyl-CoA hydratase / 3-hydroxybutyryl-CoA epimerase: fadB.
* 2-Octaprenyl-6-methoxy-1,4-benzoquinone <=> 2-Octaprenyl-3-methyl-6-methoxy-1,4-benzoquinone. 2-Octaprenyl-6-methoxy-1,4-benzoquinone + S-Adenosyl-L-methionine <=> 2-Octaprenyl-3-methyl-6-methoxy-1,4-benzoquinone + S-Adenosyl-L-homocysteine (R04990). Catalysed by demethylmenaquinone methyltransferase / 2-methoxy-6-polyprenyl-1,4-benzoquinol methylase: ubiE.
* 2-Octaprenyl-3-methyl-5-hydroxy-6-methoxy-1,4-benzoquinone <=> Ubiquinone-8. 2-Octaprenyl-3-methyl-5-hydroxy-6-methoxy-1,4-benzoquinone + S-Adenosyl-L-methionine <=> Ubiquinone-8 + S-Adenosyl-L-homocysteine (R05614, EC 2.1.1.64). Catalysed by 2-polyprenyl-6-hydroxyphenyl methylase / 3-demethylubiquinone-9 3-methyltransferase: ubiG.
* dTDP-6-deoxy-beta-L-talose <=> dTDP-L-rhamnose (R10279, EC 5.1.3.25). Catalysed by dTDP-L-rhamnose 4-epimerase: SM11_pD1366.
* meso-2,3-Butanediol <=> (S)-Acetoin. meso-2,3-Butanediol + NAD+ <=> (S)-Acetoin + NADH + H+ (R10504, EC 1.1.1.-). Catalysed by (R,R)-butanediol dehydrogenase / meso-butanediol dehydrogenase / diacetyl reductase: SM11_pC1569.
* meso-2,3-Butanediol <=> (R)-Acetoin. meso-2,3-Butanediol + NAD+ <=> (R)-Acetoin + NADH + H+ (R10505, EC 1.1.1.-). Catalysed by meso-butanediol dehydrogenase / (S,S)-butanediol dehydrogenase / diacetyl reductase: SM11_pC0373.
* UDP-glucose <=> D-Glucose 1-phosphate. UTP + D-Glucose 1-phosphate <=> Diphosphate + UDP-glucose (R00289, EC 2.7.7.9). Catalysed by UTP--glucose-1-phosphate uridylyltransferase: exoN2 (SM11_chr2972), exoN (SM11_pD0514).
* D-Fructose <=> D-Fructose 6-phosphate. ATP + D-Fructose <=> ADP + D-Fructose 6-phosphate (R00760, EC 2.7.1.4). Catalysed by fructokinase: frk (SM11_chr0120), mak (SM11_chr3159).
* Sucrose <=> D-Fructose. Sucrose + H2O <=> D-Fructose + D-Glucose (R00801, EC 3.2.1.20). Catalysed by alpha-glucosidase: aglA (SM11_chr0338), SM11_chr2558.
* UDP-glucose <=> alpha,alpha'-Trehalose 6-phosphate. UDP-glucose + alpha-D-Glucose 6-phosphate <=> UDP + alpha,alpha'-Trehalose 6-phosphate (R02737, EC 2.4.1.15). Catalysed by trehalose 6-phosphate synthase: otsA (SM11_pC1614).
* Links UDP-glucose and UDP-6-sulfoquinovose. UDP-glucose + Sulfite <=> UDP-6-sulfoquinovose + H2O (R05775, EC 3.13.1.1). Catalysed by UDP-sulfoquinovose synthase: sqdB (SM11_chr2909).
* (S)-3-Methyl-2-oxopentanoic acid + Enzyme N6-(lipoyl)lysine <=> [Dihydrolipoyllysine-residue (2-methylpropanoyl)transferase] S-(2-methylbutanoyl)dihydrolipoyllysine + CO2 (R04225, EC 1.2.4.4). Catalysed by 2-oxoisovalerate dehydrogenase E1 component subunit alpha: bkdAa (SM11_chr3104); 2-oxoisovalerate dehydrogenase E1 component subunit beta: bkdAb (SM11_chr3105); 2-oxoisovalerate dehydrogenase E1 component: pdh (SM11_pD0027).
* Prephytoene diphosphate <=> all-trans-Phytoene + Diphosphate (R07270, EC 2.5.1.32). Catalysed by 15-cis-phytoene synthase: crtB.
* Enzyme N6-(dihydrolipoyl)lysine + NAD+ <=> Enzyme N6-(lipoyl)lysine + NADH + H+ (R07618, EC 1.8.1.4). Catalysed by dihydrolipoyl dehydrogenase: lpdA1, lpdA3, lpdA2.

[Other genes on the map]
* hss (SM11_chr2965): homospermidine synthase [K00808; EC 2.5.1.44]
* ppdK (SM11_chr0589): pyruvate phosphate dikinase [K01006; EC 2.7.9.1]
* plsX (SM11_chr2442): putative glycerol-3-phosphate acyltransferase PlsX [K03621; EC 2.3.1.274]

[Modules complete in this genome]
* Valine/isoleucine biosynthesis, pyruvate => valine / 2-oxobutanoate => isoleucine (M00019)
* Cysteine biosynthesis, serine => cysteine (M00021)
* Shikimate pathway, phosphoenolpyruvate + erythrose-4P => chorismate (M00022)
* Tryptophan biosynthesis, chorismate => tryptophan (M00023)
* Phenylalanine biosynthesis, chorismate => phenylpyruvate => phenylalanine (M00024)
* Histidine biosynthesis, PRPP => histidine (M00026)
* Tyrosine biosynthesis, chorismate => arogenate => tyrosine (M00040)
* Glyoxylate cycle (M00012)
* Threonine biosynthesis, aspartate => homoserine => threonine (M00018)
* Trehalose biosynthesis, D-glucose-1P => trehalose (M00565)
* Leucine biosynthesis, 2-oxoisovalerate => 2-oxoisocaproate (M00432)
* dTDP-L-Rha biosynthesis, Glc-1P => dTDP-L-Rha (M00793)
